Alanine, aspartate and glutamate metabolism in Oscillibacter sp. KLE 1728
Subsystem of . (ModelSEED/MicrobiomeNotebooks), a genome-scale metabolic model of Oscillibacter sp. KLE 1728. It holds 14 reactions and 30 genes.
The model file names no subsystems; reactions are grouped by the subsystem or pathway that their identifiers have in BiGG, VMH, KEGG or MetaCyc, so a group may be only a fragment of its pathway.

- H2O + 2 ATP + CO2 + NH3 -> 2 ADP + Phosphate + 3 H+ + Carbamoylphosphate in the cytosol. Carbon-dioxide:ammonia ligase (ADP-forming,carbamate-phosphorylating) (EC 6.3.4.16, 6.3.4.16-), encoded by NMLDCG_10180.
- L-Alanine + Glyoxalate -> Pyruvate + Glycine in the cytosol. L-Alanine:glyoxylate aminotransferase (EC 2.6.1.44), no gene assigned.
- 2-Oxoglutarate + L-Alanine <-> Pyruvate + L-Glutamate in the cytosol. L-Alanine:2-oxoglutarate aminotransferase (EC 2.6.1.2), encoded by NMLDCG_00370.
- L-Glutamine + D-fructose-6-phosphate <-> L-Glutamate + D-Glucosamine phosphate in the cytosol. L-glutamine:D-fructose-6-phosphate isomerase (deaminating) (EC 2.6.1.16), encoded by NMLDCG_18200.
- ATP + NH3 + L-Glutamate -> ADP + Phosphate + L-Glutamine + H+ in the cytosol. L-Glutamate:ammonia ligase (ADP-forming) (EC 6.3.1.2), encoded by NMLDCG_00595 or NMLDCG_05515 or NMLDCG_00595 or NMLDCG_05515 or NMLDCG_00570.
- H2O + ATP + L-Aspartate + L-Glutamine -> PPi + AMP + L-Glutamate + 2 H+ + L-Asparagine in the cytosol. L-aspartate:L-glutamine amido-ligase (AMP-forming) (EC 6.3.5.4), encoded by NMLDCG_00590 or NMLDCG_02090 or NMLDCG_02120.
- H2O + NADP + L-Glutamate <-> NADPH + NH3 + 2-Oxoglutarate + H+ in the cytosol. L-Glutamate:NADP+ oxidoreductase (deaminating) (EC 1.4.1.3, 1.4.1.4), encoded by NMLDCG_07210 or NMLDCG_07215 or NMLDCG_13850 or NMLDCG_14905 or NMLDCG_00585 or NMLDCG_17770 or NMLDCG_00580 or NMLDCG_07465.
- 2-Oxoglutarate + L-Aspartate <-> L-Glutamate + Oxaloacetate in the cytosol. L-Aspartate:2-oxoglutarate aminotransferase (EC 2.6.1.1), encoded by NMLDCG_01530 or NMLDCG_07180 or NMLDCG_09720 or NMLDCG_10245 or NMLDCG_14930 or NMLDCG_03135.
- NADP + 2 L-Glutamate <-> NADPH + 2-Oxoglutarate + L-Glutamine + H+ in the cytosol. L-Glutamate:NADP+ oxidoreductase (transaminating) (EC 1.4.1.13), encoded by (NMLDCG_00585 or NMLDCG_17770) and (NMLDCG_00580 or NMLDCG_07465).
- H2O + L-Glutamine -> NH3 + L-Glutamate in the cytosol. L-Glutamine amidohydrolase (EC 3.5.1.2, 3.5.1.38, 6.3.5.4), encoded by NMLDCG_06690 and NMLDCG_06205 and NMLDCG_06685.
- H2O + L-Asparagine -> NH3 + L-Aspartate in the cytosol. L-Asparagine amidohydrolase (EC 3.5.1.1, 3.5.1.38), encoded by NMLDCG_02985.
- ATP + NH3 + L-Aspartate -> PPi + AMP + 2 H+ + L-Asparagine in the cytosol. L-Aspartate:ammonia ligase (AMP-forming) (EC 6.3.1.1, 6.3.5.4), encoded by NMLDCG_16775.
- ATP + L-Aspartate + Citrulline -> PPi + AMP + 2 H+ + L-Argininosuccinate in the cytosol. L-Citrulline:L-aspartate ligase (AMP-forming) (EC 6.3.4.5), encoded by NMLDCG_03960.
- L-Argininosuccinate <-> L-Arginine + Fumarate in the cytosol. 2-(Nomega-L-arginino)succinate arginine-lyase (fumarate-forming) (EC 4.3.2.1), encoded by NMLDCG_03955.

Genes: NMLDCG_00590, NMLDCG_02090, NMLDCG_02120, NMLDCG_00370, NMLDCG_03955, NMLDCG_16775, NMLDCG_18200, NMLDCG_00595, NMLDCG_05515, NMLDCG_00570, NMLDCG_10180, NMLDCG_06690, NMLDCG_06205, NMLDCG_06685, NMLDCG_07210, NMLDCG_07215, NMLDCG_13850, NMLDCG_14905, NMLDCG_00585, NMLDCG_17770, NMLDCG_00580, NMLDCG_07465, NMLDCG_01530, NMLDCG_07180, NMLDCG_09720, NMLDCG_10245, NMLDCG_14930, NMLDCG_03135, NMLDCG_03960, NMLDCG_02985